A KEGG organism pathway
Organism: Elizabethkingia sp. M8 (Prokaryotes > Bacteria > Bacteroidota > Elizabethkingia)
Genes are placed on KEGG's reference pathway by orthology. The organism may not use every step.

[Genes]
JCR23_07875: 3'-5' exonuclease [K02342; EC 2.7.7.7]
JCR23_09645: 3'-5' exonuclease [K02342; EC 2.7.7.7]
JCR23_17870: 3'-5' exonuclease [K02342; EC 2.7.7.7]
dnaE (JCR23_05120): DNA polymerase III subunit alpha [K02337; EC 2.7.7.7]
dnaX (JCR23_18125): DNA polymerase III subunit gamma/tau [K02343; EC 2.7.7.7]
JCR23_17755: DNA polymerase III subunit delta' [K02341; EC 2.7.7.7]
holA (JCR23_04105): DNA polymerase III subunit delta [K02340; EC 2.7.7.7]
dnaN (JCR23_02725): DNA polymerase III subunit beta [K02338; EC 2.7.7.7]
dnaB (JCR23_11900): replicative DNA helicase [K02314; EC 5.6.2.3]
JCR23_03690: DNA primase [K02316; EC 2.7.7.101]
JCR23_13330: single-stranded DNA-binding protein [K03111]
ssb (JCR23_01685): single-stranded DNA-binding protein [K03111]
rnhA (JCR23_11895): ribonuclease HI [K03469; EC 3.1.26.4]
JCR23_07530: ribonuclease HII [K03470; EC 3.1.26.4]
polA (JCR23_04855): DNA polymerase I [K02335; EC 2.7.7.7]
ligA (JCR23_03770): NAD-dependent DNA ligase LigA [K01972; EC 6.5.1.2]

The pathway described above: DNA replication - Elizabethkingia sp. M8
KEGG pathway eliz03030
Class: Genetic Information Processing > Replication and repair
